Lysine metabolism in an organism or community that the file does not name
Subsystem of LC1_DRAFT (liandut/iAL1080_ModelQCer), a genome-scale metabolic model of an organism or community that the file does not name. It holds 8 reactions and 8 genes.
The model file names no subsystems; reactions are grouped by the subsystem or pathway that their identifiers have in BiGG, VMH, KEGG or MetaCyc, so a group may be only a fragment of its pathway.

- 5-Aminopentanoate + 2-Oxoglutarate <=> L-Glutamate + 5-Oxopentanoate in the cytosol. 5-aminopentanoate:2-oxoglutarate aminotransferase (EC 2.6.1.48), encoded by EHJ94712_1.
- H2O + NAD+ + 5-Oxopentanoate <=> Glutarate + 2 H+ + NADH in the cytosol. Glutarate-semialdehyde:NAD+ oxidoreductase (EC 1.2.1.20), encoded by EHJ91596_1 or EHJ92660_1.
- ATP + CoA + Glutarate => ADP + Glutaryl-CoA mitochondria + Phosphate in the cytosol. Glutaryl-CoA synthetase (EC 6.2.1.6), encoded by EHJ93179_1.
- S-Glutaryldihydrolipoamide + CoA <=> Dihydrolipoamide + Glutaryl-CoA mitochondria in the cytosol. Glutaryl CoAdihydrolipoamide S succinyltransferase (EC 2.3.1.61), encoded by EHJ93182_1 or EHJ93183_1.
- FAD + Glutaryl-CoA mitochondria + H+ => Crotonoyl-CoA + CO2 + FADH2 in the cytosol. Glutaryl-CoA dehydrogenase (citosol) (EC 1.3.8.6, 1.3.99.7), encoded by EHJ93591_1.
- FAD + H2O + D-Lysine => 6-Amino-2-oxohexanoate + FADH2 + Ammonium in the cytosol. D Amino acid dehydrogenase, encoded by EHJ91711_1.
- D-Lysine + Pyruvate <=> 6-Amino-2-oxohexanoate + D-Alanine in the cytosol. D Lysinepyruvate aminotransferase, no gene assigned.
- 2 Oxoadipate + H+ + Lipoamide => S-Glutaryldihydrolipoamide + CO2 in the cytosol. 2 Oxoadipatelipoamde 2 oxidoreductase decarboxylating and acceptor succinylating (EC 1.2.4.2), encoded by EHJ93182_1.